AGORA2 Bacillus cereus ISP3191: Aminosugar metabolism
Organism: Bacillus cereus ISP3191
14 reactions and 31 genes.

- N-acetyl-D-glucosamine 6-phosphate(2-) ⇌ N-Acetyl-D-glucosamine 1-phosphate in the cytosol. Phosphoacetylglucosamine Mutase (EC 5.4.2.3), encoded by WP_001046067.1 or IGW_RS04050.
- N-Acetyl-D-glucosamine 1-phosphate + H+ + UTP → Diphosphate + UDP-N-acetyl-alpha-D-glucosamine(2-) in the cytosol. UDP-N-Acetylglucosamine Diphosphorylase (EC 2.7.7.23), encoded by 1053216.3.4730_5_4.peg.
- UDP-N-acetyl-alpha-D-glucosamine(2-) ⇌ UDP-N-acetyl-D-mannosamine in the cytosol. UDP-N-acetylglucosamine 2-epimerase (EC 5.1.3.14), encoded by WP_000140128.1 or IGW_RS25340 or IGW_RS25715 or WP_000140129.1.
- UDP-N-acetyl-D-mannosamine + Undecaprenyl diphospho N-acetyl-glucosamine ⇌ N-Acetyl-beta-D-mannosaminyl-1,4-N-acetyl-D- glucosaminyldiphosphoundecaprenol + H+ + UDP in the cytosol. beta-1,4-N-acetylmannosaminyltransferase (EC 2.4.1.187), encoded by IGW_RS24565.
- H2O + 2 NAD+ + UDP-N-acetyl-D-mannosamine → 3 H+ + 2 NADH + UDP-N-acetyl-D-mannosaminouronate in the cytosol. UDP-N-acetyl-D-mannosamine oxidoreductase (EC 1.1.1.336), encoded by WP_000686709.1 or IGW_RS25325 or WP_001091690.1.
- H2O + UDP-N-acetyl-alpha-D-glucosamine(2-) ⇌ N-acetyl-D-mannosamine + H+ + UDP in the cytosol. UDP-N-acetyl-D-glucosamine 2-epimerase (Hydrolysis) (EC 3.2.1.183, 5.1.3.14, 5.1.3.7), encoded by WP_000140129.1 or IGW_RS25715 or IGW_RS25340 or WP_000140128.1.
- N-acetyl-D-mannosamine + ATP → N-acetyl-D-mannosamine 6-phosphate(2-) + ADP + H+ in the cytosol. N-Acetyl-D-Mannosamine Kinase (EC 2.7.1.60), encoded by IGW_RS22070.
- UDP-N-acetyl-alpha-D-glucosamine(2-) ⇌ UDP-N-acetyl-D-galactosamine(2-) in the cytosol. UDP-N-Acetylglucosamine 4-Epimerase (EC 5.1.3.7), encoded by IGW_RS07955 or IGW_RS25360 or IGW_RS24420 or WP_033668777.1 or WP_000996159.1 or IGW_RS18400 or WP_000723139.1.
- Phosphoenolpyruvate + UDP-N-acetyl-alpha-D-glucosamine(2-) ⇌ phosphate + UDP-N-acetyl-3-O-(1-carboxyvinyl)-D-glucosamine in the cytosol. UDP-N-acetylglucosamine 1-carboxyvinyltransferase (EC 2.5.1.7), encoded by WP_000413260.1 or WP_000411264.1 or IGW_RS24995 or IGW_RS25240.
- N-acetyl-D-glucosamine 6-phosphate(2-) + H2O → Acetate + D-Glucosamine 6-phosphate in the cytosol. N-Acetylglucosamine-6-Phosphate Deacetylase (EC 3.5.1.25), encoded by IGW_RS04230 or WP_001983978.1.
- D-Glucosamine 6-phosphate + H2O → D-Fructose 6-phosphate + Ammonium in the cytosol. Glucosamine-6-Phosphate Deaminase (EC 3.5.99.6), encoded by WP_001024206.1 or IGW_RS04235.
- D-Fructose 6-phosphate + L-glutamine → D-Glucosamine 6-phosphate + L-glutamate in the cytosol. Glutamine-Fructose-6-Phosphate Transaminase (EC 2.6.1.16), encoded by 1053216.3.4623.peg.
- CDPglucose → CDP-4-dehydro-6-deoxy-D-glucose + H2O in the cytosol. CDPglucose 4,6-hydro-lyase (EC 4.2.1.45), encoded by IGW_RS07965 or (WP_000416934.1 or IGW_RS06575).
- UDP-glucosamine ⇌ UDP-galactosamine in the cytosol. UDPglucosamine 4-epimerase, encoded by IGW_RS24420 or WP_033668777.1 or WP_000996159.1 or WP_000723139.1 or IGW_RS18400 or IGW_RS07955 or IGW_RS25360.